Citrate cycle (TCA cycle) in Paenibacillus polymyxa
Subsystem of Paenibacillus_polymyxa_IIF5SW_B3 (RamanLab/Metabolic-Modelling-of-the-ISS-Microbiome), a genome-scale metabolic model of Paenibacillus polymyxa. It holds 11 reactions and 10 genes.
The model file names no subsystems; reactions are grouped by the subsystem or pathway that their identifiers have in BiGG, VMH, KEGG or MetaCyc, so a group may be only a fragment of its pathway.

- NAD + L-Malate <=> NADH + Oxaloacetate + H+ in the cytosol. (S)-malate:NAD+ oxidoreductase (EC 1.1.1.299, 1.1.1.37), encoded by HUN97_02590.
- H2O + Acetyl-CoA + Oxaloacetate => CoA + H+ + Citrate in the cytosol. acetyl-CoA:oxaloacetate C-acetyltransferase (thioester-hydrolysing) (EC 4.1.3.7, 2.3.3.1, 2.3.3.16, 2.3.3.3), encoded by HUN97_02600.
- Citrate <=> H2O + cis-Aconitate in the cytosol. citrate hydro-lyase (cis-aconitate-forming) (EC 4.2.1.4, 4.2.1.3), encoded by HUN97_22250.
- Isocitrate <=> H2O + cis-Aconitate in the cytosol. isocitrate hydro-lyase (cis-aconitate-forming) (EC 4.2.1.3), encoded by HUN97_22250.
- ATP + CoA + Succinate <=> ADP + Phosphate + Succinyl-CoA in the cytosol. Succinate:CoA ligase (ADP-forming) (EC 6.2.1.5), encoded by HUN97_00565 and HUN97_01235 and HUN97_01230.
- Succinyl-CoA + Dihydrolipoamide <=> CoA + S-Succinyldihydrolipoamide in the cytosol. succinyl-CoA:enzyme N6-(dihydrolipoyl)lysine S-succinyltransferase (EC 2.3.1.61), encoded by HUN97_03645.
- Lipoamide + 3-Carboxy-1-hydroxypropyl-ThPP <=> TPP + S-Succinyldihydrolipoamide in the cytosol. 3-Carboxy-1-hydroxypropyl-ThPP:lipoamde (EC 1.2.4.2), encoded by HUN97_03650.
- 2-Oxoglutarate + TPP + H+ => CO2 + 3-Carboxy-1-hydroxypropyl-ThPP in the cytosol. 2-Oxoglutarate:Thiamin diphosphate 2-oxidoreductase(decarboxylating (EC 1.2.4.2), encoded by HUN97_03650.
- L-Malate <=> H2O + Fumarate in the cytosol. (S)-malate hydro-lyase (fumarate-forming) (EC 4.2.1.2), encoded by HUN97_13730.
- NADP + Isocitrate <=> NADPH + H+ + Oxalosuccinate in the cytosol. Isocitrate:NADP+ oxidoreductase (decarboxylating) (EC 1.1.1.42), encoded by HUN97_02595.
- H+ + Oxalosuccinate => CO2 + 2-Oxoglutarate in the cytosol. oxalosuccinate carboxy-lyase (2-oxoglutarate-forming) (EC 1.1.1.42, 4.1.1.-), encoded by HUN97_02595.